A KEGG organism pathway
Organism: Pseudooceanicola spongiae (Prokaryotes > Bacteria > Alphaproteobacteria > Pseudooceanicola) (part 2 of 8)
The steps and any description are KEGG's general ones. This genome's genes are matched to them by orthology.

## Reaction sequence 7
3. L-Aspartate 4-semialdehyde <=> (2S,4S)-4-Hydroxy-2,3,4,5-tetrahydrodipicolinate. L-Aspartate 4-semialdehyde + Pyruvate <=> (2S,4S)-4-Hydroxy-2,3,4,5-tetrahydrodipicolinate + H2O (R10147, EC 4.3.3.7). Catalysed by 4-hydroxy-tetrahydrodipicolinate synthase: F3W81_05960, F3W81_13595.
4. (2S,4S)-4-Hydroxy-2,3,4,5-tetrahydrodipicolinate <=> 2,3,4,5-Tetrahydrodipicolinate. 2,3,4,5-Tetrahydrodipicolinate + NAD+ + H2O <=> (2S,4S)-4-Hydroxy-2,3,4,5-tetrahydrodipicolinate + NADH + H+ (R04198, EC 1.17.1.8). Catalysed by 4-hydroxy-tetrahydrodipicolinate reductase: F3W81_16245. Alternatively: 2,3,4,5-Tetrahydrodipicolinate + NADP+ + H2O <=> (2S,4S)-4-Hydroxy-2,3,4,5-tetrahydrodipicolinate + NADPH + H+ (R04199, EC 1.17.1.8). Catalysed by 4-hydroxy-tetrahydrodipicolinate reductase: F3W81_16245.
5. 2,3,4,5-Tetrahydrodipicolinate <=> N-Succinyl-2-L-amino-6-oxoheptanedioate. Succinyl-CoA + 2,3,4,5-Tetrahydrodipicolinate + H2O <=> CoA + N-Succinyl-2-L-amino-6-oxoheptanedioate (R04365, EC 2.3.1.117). Catalysed by 2,3,4,5-tetrahydropyridine-2,6-dicarboxylate N-succinyltransferase: dapD (F3W81_16525).
6. N-Succinyl-2-L-amino-6-oxoheptanedioate <=> N-Succinyl-LL-2,6-diaminoheptanedioate. N-Succinyl-LL-2,6-diaminoheptanedioate + 2-Oxoglutarate <=> N-Succinyl-2-L-amino-6-oxoheptanedioate + L-Glutamate (R04475, EC 2.6.1.17). Catalysed by acetylornithine/N-succinyldiaminopimelate aminotransferase: F3W81_18220.
7. N-Succinyl-LL-2,6-diaminoheptanedioate <=> LL-2,6-Diaminoheptanedioate. N-Succinyl-LL-2,6-diaminoheptanedioate + H2O <=> Succinate + LL-2,6-Diaminoheptanedioate (R02734, EC 3.5.1.18). Catalysed by succinyl-diaminopimelate desuccinylase: F3W81_13440, dapE (F3W81_16550).
8. LL-2,6-Diaminoheptanedioate <=> meso-2,6-Diaminoheptanedioate (R02735, EC 5.1.1.7). Catalysed by diaminopimelate epimerase: F3W81_14075.
9. meso-2,6-Diaminoheptanedioate <=> L-Lysine. meso-2,6-Diaminoheptanedioate <=> L-Lysine + CO2 (R00451, EC 4.1.1.20). Catalysed by diaminopimelate decarboxylase: lysA (F3W81_20175).

## Reaction sequence 8
1. Cob(II)yrinate a,c diamide <=> Adenosyl cobyrinate a,c diamide. 2 ATP + 2 Cob(II)yrinate a,c diamide + [Reduced NADPH---hemoprotein reductase] <=> 2 Triphosphate + 2 Adenosyl cobyrinate a,c diamide + [Oxidized NADPH---hemoprotein reductase] (R12184, EC 2.5.1.17). Catalysed by cob(I)alamin adenosyltransferase: F3W81_19495; cob(I)alamin adenosyltransferase: cobO (F3W81_12820).
2. Adenosyl cobyrinate a,c diamide <=> Adenosyl cobyrinate hexaamide. Adenosyl cobyrinate a,c diamide + 4 L-Glutamine + 4 ATP + 4 H2O <=> Adenosyl cobyrinate hexaamide + 4 L-Glutamate + 4 Orthophosphate + 4 ADP (R05225, EC 6.3.5.10). Catalysed by adenosylcobyric acid synthase: F3W81_09840.
3. Adenosyl cobyrinate hexaamide <=> Adenosyl cobinamide. ATP + Adenosyl cobyrinate hexaamide + (R)-1-Aminopropan-2-ol <=> ADP + Orthophosphate + Adenosyl cobinamide (R07302, EC 6.3.1.10). Catalysed by cobalamin biosynthesis protein CobC: F3W81_12775; adenosylcobinamide-phosphate synthase: F3W81_12780.
4. Adenosyl cobinamide <=> Adenosyl cobinamide phosphate. Adenosyl cobinamide + ATP <=> Adenosyl cobinamide phosphate + ADP (R05221, EC 2.7.1.156). Catalysed by adenosylcobinamide kinase / adenosylcobinamide-phosphate guanylyltransferase: cobU (F3W81_10630). Alternatively: Adenosyl cobinamide + GTP <=> Adenosyl cobinamide phosphate + GDP (R06558, EC 2.7.1.156). Catalysed by adenosylcobinamide kinase / adenosylcobinamide-phosphate guanylyltransferase: cobU.
  Alternative to steps 3-4: Adenosyl cobyrinate hexaamide <=> Adenosyl cobinamide phosphate. Adenosyl cobyrinate hexaamide + D-1-Aminopropan-2-ol O-phosphate + ATP <=> Adenosyl cobinamide phosphate + ADP + Orthophosphate (R06529, EC 6.3.1.10). Catalysed by cobalamin biosynthesis protein CobC: F3W81_12775; adenosylcobinamide-phosphate synthase: F3W81_12780.
5. Adenosyl cobinamide phosphate <=> Adenosine-GDP-cobinamide. Adenosyl cobinamide phosphate + GTP <=> Adenosine-GDP-cobinamide + Diphosphate (R05222, EC 2.7.7.62). Catalysed by adenosylcobinamide kinase / adenosylcobinamide-phosphate guanylyltransferase: cobU.
6. New starting compound: Dimethylbenzimidazole <=> N1-(5-Phospho-alpha-D-ribosyl)-5,6-dimethylbenzimidazole. Nicotinate D-ribonucleotide + Dimethylbenzimidazole <=> Nicotinate + N1-(5-Phospho-alpha-D-ribosyl)-5,6-dimethylbenzimidazole + H+ (R04148, EC 2.4.2.21). Catalysed by nicotinate-nucleotide--dimethylbenzimidazole phosphoribosyltransferase: cobT (F3W81_01415).
7. N1-(5-Phospho-alpha-D-ribosyl)-5,6-dimethylbenzimidazole <=> alpha-Ribazole. N1-(5-Phospho-alpha-D-ribosyl)-5,6-dimethylbenzimidazole + H2O <=> alpha-Ribazole + Orthophosphate (R04594, EC 3.1.3.73). Catalysed by alpha-ribazole phosphatase: F3W81_10635.
8. Adenosine-GDP-cobinamide + alpha-Ribazole <=> Cobamide coenzyme. Cobamide coenzyme + GMP <=> Adenosine-GDP-cobinamide + alpha-Ribazole (R05223, EC 2.7.8.26). Catalysed by adenosylcobinamide-GDP ribazoletransferase: cobS (F3W81_01410).

## Reaction sequence 9
1. Oxaloacetate <=> Phosphoenolpyruvate. ATP + Oxaloacetate <=> ADP + Phosphoenolpyruvate + CO2 (R00341, EC 4.1.1.49). Catalysed by phosphoenolpyruvate carboxykinase (ATP): F3W81_12640.
2. Phosphoenolpyruvate <=> 2-Phospho-D-glycerate. 2-Phospho-D-glycerate <=> Phosphoenolpyruvate + H2O (R00658, EC 4.2.1.11). Catalysed by enolase 1/2/3: F3W81_03380.
3. 2-Phospho-D-glycerate <=> 3-Phospho-D-glycerate (R01518, EC 5.4.2.12). Catalysed by 2,3-bisphosphoglycerate-independent phosphoglycerate mutase: F3W81_17450.
4. 3-Phospho-D-glycerate <=> 3-Phospho-D-glyceroyl phosphate. ATP + 3-Phospho-D-glycerate <=> ADP + 3-Phospho-D-glyceroyl phosphate (R01512, EC 2.7.2.3). Catalysed by phosphoglycerate kinase: pgk (F3W81_02580).
5. 3-Phospho-D-glyceroyl phosphate <=> D-Glyceraldehyde 3-phosphate. D-Glyceraldehyde 3-phosphate + Orthophosphate + NAD+ <=> 3-Phospho-D-glyceroyl phosphate + NADH + H+ (R01061, EC 1.2.1.12). Catalysed by glyceraldehyde 3-phosphate dehydrogenase (phosphorylating): gap (F3W81_02770), gap (F3W81_02775).
6. D-Glyceraldehyde 3-phosphate <=> Glycerone phosphate (R01015, EC 5.3.1.1). Catalysed by triosephosphate isomerase (TIM): F3W81_06945.
7. Glycerone phosphate + D-Glyceraldehyde 3-phosphate <=> D-Fructose 1,6-bisphosphate. D-Fructose 1,6-bisphosphate <=> Glycerone phosphate + D-Glyceraldehyde 3-phosphate (R01068, EC 4.1.2.13). Catalysed by fructose-bisphosphate aldolase, class I: F3W81_02575.
8. D-Fructose 1,6-bisphosphate <=> D-Fructose 6-phosphate. D-Fructose 1,6-bisphosphate + H2O <=> D-Fructose 6-phosphate + Orthophosphate (R00762, EC 3.1.3.11). Catalysed by fructose-1,6-bisphosphatase I: F3W81_13460.

## Reaction sequence 10
1. GTP <=> Formamidopyrimidine nucleoside triphosphate. GTP + H2O <=> Formamidopyrimidine nucleoside triphosphate (R00428, EC 3.5.4.16). Catalysed by GTP cyclohydrolase IB: F3W81_09665.
2. Formamidopyrimidine nucleoside triphosphate <=> 2,5-Diaminopyrimidine nucleoside triphosphate. Formamidopyrimidine nucleoside triphosphate + H2O <=> 2,5-Diaminopyrimidine nucleoside triphosphate + Formate (R05046, EC 3.5.4.16). Catalysed by GTP cyclohydrolase IB: F3W81_09665.
3. 2,5-Diaminopyrimidine nucleoside triphosphate <=> 2,5-Diamino-6-(5'-triphosphoryl-3',4'-trihydroxy-2'-oxopentyl)-amino-4-oxopyrimidine (R05048, EC 3.5.4.16). Catalysed by GTP cyclohydrolase IB: F3W81_09665.
4. 2,5-Diamino-6-(5'-triphosphoryl-3',4'-trihydroxy-2'-oxopentyl)-amino-4-oxopyrimidine <=> 7,8-Dihydroneopterin 3'-triphosphate. 7,8-Dihydroneopterin 3'-triphosphate + H2O <=> 2,5-Diamino-6-(5'-triphosphoryl-3',4'-trihydroxy-2'-oxopentyl)-amino-4-oxopyrimidine (R04639, EC 3.5.4.16). Catalysed by GTP cyclohydrolase IB: F3W81_09665.
5. 7,8-Dihydroneopterin 3'-triphosphate <=> 6-Carboxy-5,6,7,8-tetrahydropterin. 7,8-Dihydroneopterin 3'-triphosphate + H2O <=> 6-Carboxy-5,6,7,8-tetrahydropterin + Acetaldehyde + Triphosphate (R09959, EC 4.1.2.50). Catalysed by 6-pyruvoyltetrahydropterin/6-carboxytetrahydropterin synthase: queD (F3W81_03825).
6. 6-Carboxy-5,6,7,8-tetrahydropterin <=> 7-Carboxy-7-carbaguanine. 6-Carboxy-5,6,7,8-tetrahydropterin <=> 7-Carboxy-7-carbaguanine + Ammonia (R10002, EC 4.3.99.3). Catalysed by 7-carboxy-7-deazaguanine synthase: queE (F3W81_03820).
7. 7-Carboxy-7-carbaguanine <=> 7-Cyano-7-carbaguanine. 2 ATP + Ammonia + 7-Carboxy-7-carbaguanine <=> 2 AMP + 2 Diphosphate + 7-Cyano-7-carbaguanine (R09978, EC 6.3.4.20). Catalysed by 7-cyano-7-deazaguanine synthase: queC (F3W81_03830).
8. 7-Cyano-7-carbaguanine <=> 7-Aminomethyl-7-carbaguanine. 7-Aminomethyl-7-carbaguanine + 2 NADP+ <=> 7-Cyano-7-carbaguanine + 2 NADPH + 2 H+ (R07605, EC 1.7.1.13). Catalysed by 7-cyano-7-deazaguanine reductase: queF (F3W81_03815).

## Reaction sequence 11
1. Phosphoenolpyruvate + D-Erythrose 4-phosphate <=> 2-Dehydro-3-deoxy-D-arabino-heptonate 7-phosphate. Phosphoenolpyruvate + D-Erythrose 4-phosphate + H2O <=> 2-Dehydro-3-deoxy-D-arabino-heptonate 7-phosphate + Orthophosphate (R01826, EC 2.5.1.54). Catalysed by 3-deoxy-7-phosphoheptulonate synthase: F3W81_04325.
2. 2-Dehydro-3-deoxy-D-arabino-heptonate 7-phosphate <=> 3-Dehydroquinate. 2-Dehydro-3-deoxy-D-arabino-heptonate 7-phosphate <=> 3-Dehydroquinate + Orthophosphate (R03083, EC 4.2.3.4). Catalysed by 3-dehydroquinate synthase: F3W81_04190.
3. 3-Dehydroquinate <=> 3-Dehydroshikimate. 3-Dehydroquinate <=> 3-Dehydroshikimate + H2O (R03084, EC 4.2.1.10). Catalysed by 3-dehydroquinate dehydratase II: F3W81_04495, aroQ (F3W81_18475).
4. 3-Dehydroshikimate <=> Shikimate. Shikimate + NADP+ <=> 3-Dehydroshikimate + NADPH + H+ (R02413, EC 1.1.1.25). Catalysed by shikimate dehydrogenase: F3W81_15100.
5. Shikimate <=> Shikimate 3-phosphate. ATP + Shikimate <=> ADP + Shikimate 3-phosphate (R02412, EC 2.7.1.71). Catalysed by shikimate kinase: F3W81_04185.
6. Shikimate 3-phosphate <=> 5-O-(1-Carboxyvinyl)-3-phosphoshikimate. Phosphoenolpyruvate + Shikimate 3-phosphate <=> Orthophosphate + 5-O-(1-Carboxyvinyl)-3-phosphoshikimate (R03460, EC 2.5.1.19). Catalysed by 3-phosphoshikimate 1-carboxyvinyltransferase: aroA (F3W81_11805).
7. 5-O-(1-Carboxyvinyl)-3-phosphoshikimate <=> Chorismate. 5-O-(1-Carboxyvinyl)-3-phosphoshikimate <=> Chorismate + Orthophosphate (R01714, EC 4.2.3.5). Catalysed by chorismate synthase: aroC (F3W81_15850).

## Reaction sequence 12
1. D-Fructose 6-phosphate <=> D-Glucosamine 6-phosphate. L-Glutamine + D-Fructose 6-phosphate <=> L-Glutamate + D-Glucosamine 6-phosphate (R00768, EC 2.6.1.16). Catalysed by glutamine---fructose-6-phosphate transaminase (isomerizing): glmS (F3W81_07405).
2. D-Glucosamine 6-phosphate <=> alpha-D-Glucosamine 1-phosphate. alpha-D-Glucosamine 1-phosphate <=> D-Glucosamine 6-phosphate (R02060, EC 5.4.2.10). Catalysed by phosphoglucosamine mutase: F3W81_14540.
3. alpha-D-Glucosamine 1-phosphate <=> N-Acetyl-alpha-D-glucosamine 1-phosphate. Acetyl-CoA + alpha-D-Glucosamine 1-phosphate <=> CoA + N-Acetyl-alpha-D-glucosamine 1-phosphate (R05332, EC 2.3.1.157). Catalysed by bifunctional UDP-N-acetylglucosamine pyrophosphorylase / glucosamine-1-phosphate N-acetyltransferase: glmU (F3W81_07400).
4. N-Acetyl-alpha-D-glucosamine 1-phosphate <=> UDP-N-acetyl-alpha-D-glucosamine. UTP + N-Acetyl-alpha-D-glucosamine 1-phosphate <=> Diphosphate + UDP-N-acetyl-alpha-D-glucosamine (R00416, EC 2.7.7.23). Catalysed by bifunctional UDP-N-acetylglucosamine pyrophosphorylase / glucosamine-1-phosphate N-acetyltransferase: glmU.
5. UDP-N-acetyl-alpha-D-glucosamine <=> UDP-N-acetyl-3-(1-carboxyvinyl)-D-glucosamine. Phosphoenolpyruvate + UDP-N-acetyl-alpha-D-glucosamine <=> UDP-N-acetyl-3-(1-carboxyvinyl)-D-glucosamine + Orthophosphate (R00660, EC 2.5.1.7). Catalysed by UDP-N-acetylglucosamine 1-carboxyvinyltransferase: murA (F3W81_01015).
6. UDP-N-acetyl-3-(1-carboxyvinyl)-D-glucosamine <=> UDP-N-acetylmuramate. UDP-N-acetylmuramate + NAD+ <=> UDP-N-acetyl-3-(1-carboxyvinyl)-D-glucosamine + NADH + H+ (R03191, EC 1.3.1.98). Catalysed by UDP-N-acetylmuramate dehydrogenase: murB (F3W81_07620). Alternatively: UDP-N-acetylmuramate + NADP+ <=> UDP-N-acetyl-3-(1-carboxyvinyl)-D-glucosamine + NADPH + H+ (R03192, EC 1.3.1.98). Catalysed by UDP-N-acetylmuramate dehydrogenase: murB.

## Reaction sequence 13
1. Chorismate <=> Anthranilate. Chorismate + Ammonia <=> Anthranilate + Pyruvate + H2O (R00985, EC 4.1.3.27). Catalysed by anthranilate synthase: F3W81_08825. Alternatively: Chorismate + L-Glutamine <=> Anthranilate + Pyruvate + L-Glutamate (R00986, EC 4.1.3.27). Catalysed by anthranilate synthase: F3W81_08825.
2. Anthranilate <=> N-(5-Phospho-D-ribosyl)anthranilate. N-(5-Phospho-D-ribosyl)anthranilate + Diphosphate <=> Anthranilate + 5-Phospho-alpha-D-ribose 1-diphosphate (R01073, EC 2.4.2.18). Catalysed by anthranilate phosphoribosyltransferase: trpD (F3W81_02930).
3. N-(5-Phospho-D-ribosyl)anthranilate <=> 1-(2-Carboxyphenylamino)-1-deoxy-D-ribulose 5-phosphate (R03509, EC 5.3.1.24). Catalysed by phosphoribosylanthranilate isomerase: F3W81_11775.
4. 1-(2-Carboxyphenylamino)-1-deoxy-D-ribulose 5-phosphate <=> Indoleglycerol phosphate. 1-(2-Carboxyphenylamino)-1-deoxy-D-ribulose 5-phosphate <=> Indoleglycerol phosphate + CO2 + H2O (R03508, EC 4.1.1.48). Catalysed by indole-3-glycerol phosphate synthase: trpC (F3W81_02920).
5. Indoleglycerol phosphate <=> L-Tryptophan. L-Serine + Indoleglycerol phosphate <=> L-Tryptophan + D-Glyceraldehyde 3-phosphate + H2O (R02722, EC 4.2.1.20). Catalysed by tryptophan synthase alpha chain: F3W81_11725; tryptophan synthase beta chain: trpB (F3W81_11765).

## Reaction sequence 14
1. L-Glutamate <=> N-Acetyl-L-glutamate. Acetyl-CoA + L-Glutamate <=> CoA + N-Acetyl-L-glutamate (R00259, EC 2.3.1.1). Catalysed by glutamate N-acetyltransferase / amino-acid N-acetyltransferase: argJ (F3W81_15335).
2. N-Acetyl-L-glutamate <=> N-Acetyl-L-glutamate 5-phosphate. ATP + N-Acetyl-L-glutamate <=> ADP + N-Acetyl-L-glutamate 5-phosphate (R02649, EC 2.7.2.8). Catalysed by acetylglutamate kinase: argB (F3W81_19825).
3. N-Acetyl-L-glutamate 5-phosphate <=> N-Acetyl-L-glutamate 5-semialdehyde. N-Acetyl-L-glutamate 5-semialdehyde + Orthophosphate + NADP+ <=> N-Acetyl-L-glutamate 5-phosphate + NADPH + H+ (R03443, EC 1.2.1.38). Catalysed by N-acetyl-gamma-glutamyl-phosphate reductase: F3W81_02855.
4. N-Acetyl-L-glutamate 5-semialdehyde <=> N-Acetylornithine. N-Acetylornithine + 2-Oxoglutarate <=> N-Acetyl-L-glutamate 5-semialdehyde + L-Glutamate (R02283, EC 2.6.1.11). Catalysed by acetylornithine/N-succinyldiaminopimelate aminotransferase: F3W81_18220.
5. N-Acetylornithine <=> L-Ornithine. N-Acetylornithine + H2O <=> Acetate + L-Ornithine (R00669, EC 3.5.1.16). Catalysed by acetylornithine deacetylase: argE (F3W81_04275), argE (F3W81_07450), argE (F3W81_14880). Alternatively: N-Acetylornithine + L-Glutamate <=> L-Ornithine + N-Acetyl-L-glutamate (R02282, EC 2.3.1.35). Catalysed by glutamate N-acetyltransferase / amino-acid N-acetyltransferase: argJ.

## Reaction sequence 15
1. Uracil <=> 5,6-Dihydrouracil. 5,6-Dihydrouracil + NAD+ <=> Uracil + NADH + H+ (R00977, EC 1.3.1.1). Catalysed by dihydropyrimidine dehydrogenase (NAD+) subunit PreT: F3W81_08815; dihydropyrimidine dehydrogenase (NAD+) subunit PreA: preA (F3W81_08810).
2. 5,6-Dihydrouracil <=> 3-Ureidopropionate. 5,6-Dihydrouracil + H2O <=> 3-Ureidopropionate (R02269, EC 3.5.2.2). Catalysed by dihydropyrimidinase: hydA (F3W81_06005), hydA (F3W81_08500), hydA (F3W81_08790).
3. 3-Ureidopropionate <=> beta-Alanine. 3-Ureidopropionate + H2O <=> beta-Alanine + CO2 + Ammonia (R00905, EC 3.5.1.6). Catalysed by beta-ureidopropionase / N-carbamoyl-L-amino-acid hydrolase: F3W81_01135, F3W81_08795, F3W81_13155.
4. New starting compound: Thymine <=> (R)-5,6-Dihydrothymine. (R)-5,6-Dihydrothymine + NAD+ <=> Thymine + NADH + H+ (R11026, EC 1.3.1.1). Catalysed by dihydropyrimidine dehydrogenase (NAD+) subunit PreT: F3W81_08815; dihydropyrimidine dehydrogenase (NAD+) subunit PreA: preA.
5. (R)-5,6-Dihydrothymine <=> (R)-3-Ureidoisobutyrate. (R)-5,6-Dihydrothymine + H2O <=> (R)-3-Ureidoisobutyrate (R03055, EC 3.5.2.2). Catalysed by dihydropyrimidinase: hydA.
6. (R)-3-Ureidoisobutyrate <=> (R)-3-Amino-2-methylpropanoate. (R)-3-Ureidoisobutyrate + H2O <=> (R)-3-Amino-2-methylpropanoate + CO2 + Ammonia (R04666, EC 3.5.1.6). Catalysed by beta-ureidopropionase / N-carbamoyl-L-amino-acid hydrolase: F3W81_01135, F3W81_08795, F3W81_13155.

## Reaction sequence 16
1. D-Glucose 1-phosphate <=> ADP-glucose. ATP + D-Glucose 1-phosphate <=> Diphosphate + ADP-glucose (R00948, EC 2.7.7.27). Catalysed by glucose-1-phosphate adenylyltransferase: glgC (F3W81_14690).
2. ADP-glucose <=> Amylose. ADP-glucose + Amylose <=> ADP + Amylose (R02421, EC 2.4.1.21). Catalysed by starch synthase: glgA (F3W81_14685).
3. Amylose <=> Starch (R02110, EC 2.4.1.18). Catalysed by 1,4-alpha-glucan branching enzyme: glgB (F3W81_14695).
4. Starch <=> Maltodextrin. Starch + n H2O <=> (n+1) Maltodextrin (R11261, EC 3.2.1.68). Catalysed by isoamylase: glgX (F3W81_14680).
5. Maltodextrin <=> 1-alpha-D-[(1->4)-alpha-D-Glucosyl](n-1)-alpha-D-glucopyranoside (R01824, EC 5.4.99.15). Catalysed by (1->4)-alpha-D-glucan 1-alpha-D-glucosylmutase: treY (F3W81_14710).
6. 1-alpha-D-[(1->4)-alpha-D-Glucosyl](n-1)-alpha-D-glucopyranoside <=> alpha,alpha-Trehalose. 1-alpha-D-[(1->4)-alpha-D-Glucosyl](n-1)-alpha-D-glucopyranoside + H2O <=> alpha,alpha-Trehalose + Maltodextrin (R11256, EC 3.2.1.141). Catalysed by maltooligosyltrehalose trehalohydrolase: treZ (F3W81_14705).

## Reaction sequence 17 (genes listed for only part of it)
1. AMP <=> IMP. Reaction R00181. No gene is listed for this step.
2. IMP <=> Inosine. IMP + H2O <=> Inosine + Orthophosphate (R01126, EC 3.1.3.5). Catalysed by 5'/3'-nucleotidase: surE (F3W81_07140); 5'-nucleotidase / UDP-sugar diphosphatase: F3W81_00855.
3. From the substrate of step 1: AMP <=> Adenosine. AMP + H2O <=> Adenosine + Orthophosphate (R00183, EC 3.1.3.5). Catalysed by 5'/3'-nucleotidase: surE; 5'-nucleotidase / UDP-sugar diphosphatase: F3W81_00855.
4. Adenosine <=> Inosine. Adenosine + H2O <=> Inosine + Ammonia (R01560, EC 3.5.4.4). Catalysed by adenosine deaminase: F3W81_00760; purine-nucleoside/S-methyl-5'-thioadenosine phosphorylase / adenosine deaminase: pgeF (F3W81_18405).
5. Inosine <=> Hypoxanthine. Inosine + Orthophosphate <=> Hypoxanthine + alpha-D-Ribose 1-phosphate (R01863, EC 2.4.2.1). Catalysed by purine-nucleoside phosphorylase: F3W81_00460; purine-nucleoside/S-methyl-5'-thioadenosine phosphorylase / adenosine deaminase: pgeF.
6. Hypoxanthine <=> Xanthine. Hypoxanthine + NAD+ + H2O <=> Xanthine + NADH + H+ (R01768, EC 1.17.1.4). Catalysed by xanthine dehydrogenase YagR molybdenum-binding subunit: F3W81_01315, F3W81_11465; xanthine dehydrogenase YagS FAD-binding subunit: F3W81_01320, F3W81_11470; xanthine dehydrogenase small subunit: xdhA (F3W81_20435); xanthine dehydrogenase large subunit: xdhB (F3W81_20430); xanthine dehydrogenase YagT iron-sulfur-binding subunit: F3W81_01325, F3W81_11475.
7. Xanthine <=> Urate. Xanthine + NAD+ + H2O <=> Urate + NADH + H+ (R02103, EC 1.17.1.4). Catalysed by xanthine dehydrogenase YagR molybdenum-binding subunit: F3W81_01315, F3W81_11465; xanthine dehydrogenase YagS FAD-binding subunit: F3W81_01320, F3W81_11470; xanthine dehydrogenase small subunit: xdhA; xanthine dehydrogenase large subunit: xdhB; xanthine dehydrogenase YagT iron-sulfur-binding subunit: F3W81_01325, F3W81_11475.

## Reaction sequence 18
1. IMP <=> Xanthosine 5'-phosphate. IMP + NAD+ + H2O <=> Xanthosine 5'-phosphate + NADH + H+ (R01130, EC 1.1.1.205). Catalysed by IMP dehydrogenase: guaB (F3W81_05395).
2. Xanthosine 5'-phosphate <=> GMP. ATP + Xanthosine 5'-phosphate + Ammonia <=> AMP + Diphosphate + GMP (R01230, EC 6.3.5.2). Catalysed by GMP synthase (glutamine-hydrolysing): guaA (F3W81_03395). Alternatively: ATP + Xanthosine 5'-phosphate + L-Glutamine + H2O <=> AMP + Diphosphate + GMP + L-Glutamate (R01231, EC 6.3.5.2). Catalysed by GMP synthase (glutamine-hydrolysing): guaA.
3. GMP <=> GDP. ATP + GMP <=> ADP + GDP (R00332, EC 2.7.4.8). Catalysed by guanylate kinase: F3W81_04340.
4. GDP <=> GTP. ATP + GDP <=> ADP + GTP (R00330, EC 2.7.4.6). Catalysed by nucleoside-diphosphate kinase: F3W81_03505.

## Reaction sequence 19
1. UMP <=> UDP. ATP + UMP <=> ADP + UDP (R00158, EC 2.7.4.22). Catalysed by uridylate kinase: F3W81_05250.
2. UDP <=> UTP. ATP + UDP <=> ADP + UTP (R00156, EC 2.7.4.6). Catalysed by nucleoside-diphosphate kinase: F3W81_03505.
3. UTP <=> CTP. ATP + UTP + Ammonia <=> ADP + Orthophosphate + CTP (R00571, EC 6.3.4.2). Catalysed by CTP synthase: F3W81_08630. Alternatively: ATP + UTP + L-Glutamine + H2O <=> ADP + Orthophosphate + CTP + L-Glutamate (R00573, EC 6.3.4.2). Catalysed by CTP synthase: F3W81_08630.
4. CTP <=> CDP. ATP + CDP <=> ADP + CTP (R00570, EC 2.7.4.6). Catalysed by nucleoside-diphosphate kinase: F3W81_03505.

## Reaction sequence 20
1. L-Aspartate <=> 4-Phospho-L-aspartate. Reaction R00480 (F3W81_10185, F3W81_12980), as in step 1 of reaction sequence 7.
2. 4-Phospho-L-aspartate <=> L-Aspartate 4-semialdehyde. Reaction R02291 (F3W81_13405), as in step 2 of reaction sequence 7.
3. L-Aspartate 4-semialdehyde <=> L-2,4-Diaminobutanoate. L-Glutamate + L-Aspartate 4-semialdehyde <=> 2-Oxoglutarate + L-2,4-Diaminobutanoate (R06977, EC 2.6.1.76). Catalysed by diaminobutyrate-2-oxoglutarate transaminase: ectB (F3W81_12990); L-2,4-diaminobutyrate transaminase: F3W81_04285.
4. L-2,4-Diaminobutanoate <=> N(gamma)-Acetyldiaminobutyrate. L-2,4-Diaminobutanoate + Acetyl-CoA <=> N(gamma)-Acetyldiaminobutyrate + CoA (R06978, EC 2.3.1.178). Catalysed by L-2,4-diaminobutyric acid acetyltransferase: ectA (F3W81_12995).
5. N(gamma)-Acetyldiaminobutyrate <=> Ectoine. N(gamma)-Acetyldiaminobutyrate <=> H2O + Ectoine (R06979, EC 4.2.1.108). Catalysed by L-ectoine synthase: F3W81_12985.

## Reaction sequence 21
1. D-Fructose 6-phosphate + D-Glyceraldehyde 3-phosphate <=> D-Erythrose 4-phosphate + D-Xylulose 5-phosphate (R01067, EC 2.2.1.1). Catalysed by transketolase: tkt (F3W81_02780).
2. D-Erythrose 4-phosphate + D-Fructose 6-phosphate <=> Sedoheptulose 7-phosphate + D-Glyceraldehyde 3-phosphate. Sedoheptulose 7-phosphate + D-Glyceraldehyde 3-phosphate <=> D-Erythrose 4-phosphate + D-Fructose 6-phosphate (R08575, EC 2.2.1.2). Catalysed by transaldolase: fsa (F3W81_10415).
3. Sedoheptulose 7-phosphate + D-Glyceraldehyde 3-phosphate <=> D-Ribose 5-phosphate + D-Xylulose 5-phosphate (R01641, EC 2.2.1.1). Catalysed by transketolase: tkt.
4. D-Xylulose 5-phosphate <=> D-Ribulose 5-phosphate. D-Ribulose 5-phosphate <=> D-Xylulose 5-phosphate (R01529, EC 5.1.3.1). Catalysed by ribulose-phosphate 3-epimerase: F3W81_13455.
5. D-Ribulose 5-phosphate <=> D-Ribose 5-phosphate. D-Ribose 5-phosphate <=> D-Ribulose 5-phosphate (R01056, EC 5.3.1.6). Catalysed by ribose 5-phosphate isomerase A: rpiA (F3W81_09770).

## Reaction sequence 22
1. Pantothenate <=> D-4'-Phosphopantothenate. ATP + Pantothenate <=> ADP + D-4'-Phosphopantothenate (R03018, EC 2.7.1.33). Catalysed by type III pantothenate kinase: F3W81_07220.
2. D-4'-Phosphopantothenate <=> (R)-4'-Phosphopantothenoyl-L-cysteine. CTP + D-4'-Phosphopantothenate + L-Cysteine <=> CMP + Diphosphate + (R)-4'-Phosphopantothenoyl-L-cysteine (R04231, EC 6.3.2.5). Catalysed by phosphopantothenoylcysteine decarboxylase / phosphopantothenate---cysteine ligase: coaBC (F3W81_10620).
3. (R)-4'-Phosphopantothenoyl-L-cysteine <=> Pantetheine 4'-phosphate. (R)-4'-Phosphopantothenoyl-L-cysteine <=> Pantetheine 4'-phosphate + CO2 (R03269, EC 4.1.1.36). Catalysed by phosphopantothenoylcysteine decarboxylase / phosphopantothenate---cysteine ligase: coaBC.
4. Pantetheine 4'-phosphate <=> Dephospho-CoA. ATP + Pantetheine 4'-phosphate <=> Diphosphate + Dephospho-CoA (R03035, EC 2.7.7.3). Catalysed by pantetheine-phosphate adenylyltransferase: coaD (F3W81_02760).
5. Dephospho-CoA <=> CoA. ATP + Dephospho-CoA <=> ADP + CoA (R00130, EC 2.7.1.24). Catalysed by dephospho-CoA kinase: coaE (F3W81_15095).

## Reaction sequence 23
1. D-Galactonate <=> 2-Dehydro-3-deoxy-D-galactonate. D-Galactonate <=> 2-Dehydro-3-deoxy-D-galactonate + H2O (R03033, EC 4.2.1.6). Catalysed by galactonate dehydratase: F3W81_12115.
2. 2-Dehydro-3-deoxy-D-galactonate <=> 2-Dehydro-3-deoxy-6-phospho-D-galactonate. ATP + 2-Dehydro-3-deoxy-D-galactonate <=> ADP + 2-Dehydro-3-deoxy-6-phospho-D-galactonate (R03387, EC 2.7.1.58). Catalysed by 2-dehydro-3-deoxygalactonokinase: F3W81_19095.
3. 2-Dehydro-3-deoxy-6-phospho-D-galactonate <=> D-Glyceraldehyde 3-phosphate. 2-Dehydro-3-deoxy-6-phospho-D-galactonate <=> Pyruvate + D-Glyceraldehyde 3-phosphate (R01064, EC 4.1.2.21). Catalysed by 2-dehydro-3-deoxyphosphogalactonate aldolase: F3W81_19090.
4. D-Glyceraldehyde 3-phosphate <=> 3-Phospho-D-glyceroyl phosphate. Reaction R01061 (gap), as in step 5 of reaction sequence 9.
5. 3-Phospho-D-glyceroyl phosphate <=> 3-Phospho-D-glycerate. Reaction R01512 (pgk), as in step 4 of reaction sequence 9.

## Reaction sequence 24
1. GTP <=> (8S)-3',8-Cyclo-7,8-dihydroguanosine 5'-triphosphate. GTP + S-Adenosyl-L-methionine + Reduced acceptor <=> (8S)-3',8-Cyclo-7,8-dihydroguanosine 5'-triphosphate + 5'-Deoxyadenosine + L-Methionine + Acceptor (R09394, EC 4.1.99.22). Catalysed by GTP 3',8-cyclase: moaA (F3W81_07425).
2. (8S)-3',8-Cyclo-7,8-dihydroguanosine 5'-triphosphate <=> Precursor Z. (8S)-3',8-Cyclo-7,8-dihydroguanosine 5'-triphosphate + H2O <=> Precursor Z + Diphosphate (R11372, EC 4.6.1.17). Catalysed by cyclic pyranopterin monophosphate synthase: moaC (F3W81_02915).
3. Precursor Z <=> Molybdopterin. Precursor Z + 2 Thiocarboxy-[sulfur-carrier protein] <=> Molybdopterin + 2 Sulfur-carrier protein (R09395, EC 2.8.1.12). Catalysed by molybdopterin synthase catalytic subunit: F3W81_19945.
4. Molybdopterin <=> Adenylated molybdopterin. ATP + Molybdopterin <=> Diphosphate + Adenylated molybdopterin (R09726, EC 2.7.7.75). Catalysed by molybdopterin adenylyltransferase: moaB (F3W81_20015).
5. Adenylated molybdopterin <=> Molybdoenzyme molybdenum cofactor. Adenylated molybdopterin + Molybdate <=> Molybdoenzyme molybdenum cofactor + AMP + H2O (R09735, EC 2.10.1.1). Catalysed by molybdopterin molybdotransferase: F3W81_02910.

## Reaction sequence 25
1. IMP <=> N6-(1,2-Dicarboxyethyl)-AMP. GTP + IMP + L-Aspartate <=> GDP + Orthophosphate + N6-(1,2-Dicarboxyethyl)-AMP (R01135, EC 6.3.4.4). Catalysed by adenylosuccinate synthase: F3W81_08620.
2. N6-(1,2-Dicarboxyethyl)-AMP <=> AMP. N6-(1,2-Dicarboxyethyl)-AMP <=> Fumarate + AMP (R01083, EC 4.3.2.2). Catalysed by adenylosuccinate lyase: F3W81_02145.
3. AMP <=> ADP. ATP + AMP <=> 2 ADP (R00127, EC 2.7.4.3). Catalysed by adenylate kinase: F3W81_19745.
4. ADP <=> ATP. ATP + NDP <=> ADP + Nucleoside triphosphate (R00331, EC 2.7.4.6). Catalysed by nucleoside-diphosphate kinase: F3W81_03505.

## Reaction sequence 26
1. Tetrahydrofolate <=> 5,10-Methylenetetrahydrofolate. 5,10-Methylenetetrahydrofolate + Glycine + H2O <=> Tetrahydrofolate + L-Serine (R00945, EC 2.1.2.1). Catalysed by glycine hydroxymethyltransferase: F3W81_00720.
2. 5,10-Methylenetetrahydrofolate <=> 5,10-Methenyltetrahydrofolate. 5,10-Methylenetetrahydrofolate + NADP+ <=> 5,10-Methenyltetrahydrofolate + NADPH (R01220, EC 1.5.1.5). Catalysed by methylenetetrahydrofolate dehydrogenase (NADP+) / methenyltetrahydrofolate cyclohydrolase: folD (F3W81_14605), F3W81_17645, F3W81_17695.
3. 5,10-Methenyltetrahydrofolate <=> 10-Formyltetrahydrofolate. 5,10-Methenyltetrahydrofolate + H2O <=> 10-Formyltetrahydrofolate + H+ (R01655, EC 3.5.4.9). Catalysed by methylenetetrahydrofolate dehydrogenase (NADP+) / methenyltetrahydrofolate cyclohydrolase: folD, F3W81_17645, F3W81_17695.
4. 10-Formyltetrahydrofolate <=> Tetrahydrofolate. Tetrahydrofolate + Formate + ATP <=> ADP + Orthophosphate + 10-Formyltetrahydrofolate (R00943, EC 6.3.4.3). Catalysed by formate--tetrahydrofolate ligase: F3W81_10325.

## Reaction sequence 27
1. beta-D-Glucose 6-phosphate <=> D-Glucono-1,5-lactone 6-phosphate. beta-D-Glucose 6-phosphate + NADP+ <=> D-Glucono-1,5-lactone 6-phosphate + NADPH + H+ (R02736, EC 1.1.1.363, 1.1.1.49). Catalysed by glucose-6-phosphate 1-dehydrogenase: zwf (F3W81_03355).
2. D-Glucono-1,5-lactone 6-phosphate <=> 6-Phospho-D-gluconate. D-Glucono-1,5-lactone 6-phosphate + H2O <=> 6-Phospho-D-gluconate (R02035, EC 3.1.1.31). Catalysed by 6-phosphogluconolactonase: pgl (F3W81_03360).
3. 6-Phospho-D-gluconate <=> 2-Dehydro-3-deoxy-6-phospho-D-gluconate. 6-Phospho-D-gluconate <=> 2-Dehydro-3-deoxy-6-phospho-D-gluconate + H2O (R02036, EC 4.2.1.12). Catalysed by phosphogluconate dehydratase: F3W81_05610.
4. 2-Dehydro-3-deoxy-6-phospho-D-gluconate <=> D-Glyceraldehyde 3-phosphate + Pyruvate (R05605, EC 4.1.2.14). Catalysed by 2-dehydro-3-deoxyphosphogluconate aldolase / (4S)-4-hydroxy-2-oxoglutarate aldolase: eda (F3W81_05615).

## Reaction sequence 28
1. Glycine + Lipoylprotein <=> [Protein]-S8-aminomethyldihydrolipoyllysine + CO2 (R03425, EC 1.4.4.2). Catalysed by glycine cleavage system P protein (glycine dehydrogenase): gcvP (F3W81_12440).
2. [Protein]-S8-aminomethyldihydrolipoyllysine + Tetrahydrofolate <=> Dihydrolipoylprotein + 5,10-Methylenetetrahydrofolate + Ammonia (R04125, EC 2.1.2.10). Catalysed by glycine cleavage system T protein (aminomethyltransferase): gcvT (F3W81_12450).
3. Dihydrolipoylprotein <=> Lipoylprotein. Dihydrolipoylprotein + NAD+ <=> Lipoylprotein + NADH + H+ (R03815, EC 1.8.1.4). Catalysed by dihydrolipoyl dehydrogenase: lpdA.
4. From the substrate of step 2: Glycine + Tetrahydrofolate <=> Ammonia + 5,10-Methylenetetrahydrofolate. Glycine + Tetrahydrofolate + NAD+ <=> 5,10-Methylenetetrahydrofolate + Ammonia + CO2 + NADH + H+ (R01221, EC 1.4.1.27). Catalysed by glycine cleavage system P protein (glycine dehydrogenase): gcvP; dihydrolipoyl dehydrogenase: lpdA; glycine cleavage system T protein (aminomethyltransferase): gcvT; glycine cleavage system H protein: gcvH (F3W81_12445).

Name of this pathway: Metabolic pathways - Pseudooceanicola spongiae
KEGG pathway pshq01100
